One subsystem of 673.18 (emmamglass/ProbioticsAndWomensHealth), a genome-scale metabolic model of Grimontia hollisae: 12 reactions and 16 genes.
The model file names no subsystems; reactions are grouped by the subsystem or pathway that their identifiers have in BiGG, VMH, KEGG or MetaCyc, so a group may be only a fragment of its pathway.
Gene identifiers with a prefix, such as vsc:VSVS12_00392, appear to be sequence matches in KEGG and can belong to other species.

1. 4-epimerase, EC 5.1.3.2
   UDP-glucose ⇌ UDP-galactose  (cytosol)
   Genes: vsc:VSVS12_00392 or gho:AL542_17425 or gho:AL542_16015 or pmad:BAY61_11765 or gho:AL542_03245

2. UDPglucose:alpha-D-galactose-1-phosphate uridylyltransferase, EC 2.7.7.12
   UDP-glucose + D-Galactose 1-phosphate ⇌ UDP-galactose + Glucose-1-phosphate  (cytosol)
   Genes: gho:AL542_16020

3. ATP:D-galactose 1-phosphotransferase, EC 2.7.1.6
   Galactose + ATP ⇌ D-Galactose 1-phosphate + ADP + H+  (cytosol)
   Genes: gho:AL542_16025

4. Sucrose Alpha-Glucohydrolase, EC 3.2.1.10, 3.2.1.20, 3.2.1.26
   Sucrose + H2O ⇌ D-Fructose + ALPHA-D-GLUCOSE  (cytosol)
   Genes: gho:AL542_00090 or kpj:N559_3834 or acm:AciX9_0202 or gho:AL542_00100

5. Stachyose Fructohydrolase, EC 3.2.1.26
   Stachyose + H2O ⇌ Manninotriose + D-Fructose  (cytosol)
   Genes: kpj:N559_3834

6. Raffinose Fructohydrolase, EC 3.2.1.26
   Melitose + H2O ⇌ Melibiose + D-Fructose  (cytosol)
   Genes: kpj:N559_3834

7. Lactose galactohydrolase, EC 3.2.1.108
   beta-Lactose + H2O ⇌ beta D-Galactose + ALPHA-D-GLUCOSE  (cytosol)
   Genes: pmw:B2K_29645 or gho:AL542_16005 or gho:AL542_16000

8. CTP:D-Tagatose 6-phosphate 1-phosphotransferase, EC 2.7.1.11
   D-Tagatose 6-phosphate + CTP ⇌ D-Tagatose 1,6-biphosphate + H+ + CDP  (cytosol)
   Genes: gho:AL542_08595

9. ITP:D-Tagatose 6-phosphate 1-phosphotransferase, EC 2.7.1.11
   ITP + D-Tagatose 6-phosphate ⇌ H+ + IDP + D-Tagatose 1,6-biphosphate  (cytosol)
   Genes: gho:AL542_08595

10. UTP:D-Tagatose 6-phosphate 1-phosphotransferase, EC 2.7.1.11
   UTP + D-Tagatose 6-phosphate ⇌ UDP + H+ + D-Tagatose 1,6-biphosphate  (cytosol)
   Genes: gho:AL542_08595

11. ATP:D-tagatose-6-phosphate 1-phosphotransferase, EC 2.7.1.11, 2.7.1.144, 2.7.1.56
   ATP + D-Tagatose 6-phosphate ⇌ ADP + H+ + D-Tagatose 1,6-biphosphate  (cytosol)
   Genes: gho:AL542_08595

12. D-Galactonate hydro-lyase, EC 4.2.1.6
   D-Galactonate → 2-Dehydro-3-deoxy-D-galactonate + H2O  (cytosol)
   Genes: gho:AL542_14395

Genes: vsc:VSVS12_00392, gho:AL542_17425, gho:AL542_16015, pmad:BAY61_11765, gho:AL542_03245, gho:AL542_16025, gho:AL542_16020, gho:AL542_00090, kpj:N559_3834, acm:AciX9_0202, gho:AL542_00100, gho:AL542_08595, pmw:B2K_29645, gho:AL542_16005, gho:AL542_16000, gho:AL542_14395

Subsystem: Galactose metabolism